One subsystem of Microbacterium_sp__Leaf320_SEED_model (roschlec/phdproject), a genome-scale metabolic model of Microbacterium sp. Leaf320: 11 reactions and 16 genes.
The model file names no subsystems; reactions are grouped by the subsystem or pathway that their identifiers have in BiGG, VMH, KEGG or MetaCyc, so a group may be only a fragment of its pathway.

- H2O + Maltose → 2 D-Glucose in the cytosol_0. maltose glucohydrolase (EC 3.2.1.20), encoded by (fig|1736334.4.peg.1655 or fig|1736334.4.peg.1061) or fig|1736334.4.peg.1925 or fig|1736334.4.peg.1758.
- Phosphate + TRHL ⇌ D-Glucose + beta-D-Glucose 1-phosphate in the cytosol_0. alpha,alpha-Trehalose:orthophosphate beta-D-glucosyltransferase (EC 2.4.1.64), encoded by fig|1736334.4.peg.2324 and fig|1736334.4.peg.2324.
- Phosphate + Maltose ⇌ D-Glucose + beta-D-Glucose 1-phosphate in the cytosol_0. Maltose phosphate 1 beta D glucosyltransferase (EC 2.4.1.8), encoded by fig|1736334.4.peg.2324 and fig|1736334.4.peg.2324.
- H2O + TRHL ⇌ 2 D-Glucose in the cytosol_0. alpha,alpha-Trehalose glucohydrolase (EC 3.2.1.28), encoded by fig|1736334.4.peg.2648.
- beta-D-Glucose 1-phosphate ⇌ beta-D-Glucose 6-phosphate in the cytosol_0. beta-D-Glucose 1-phosphate 1,6-phosphomutase (EC 5.4.2.6), encoded by fig|1736334.4.peg.2325 or fig|1736334.4.peg.2325.
- ATP + Glucose-1-phosphate ⇌ PPi + ADPglucose in the cytosol_0. ATP alpha D glucose 1 phosphate adenylyltransferase (EC 2.7.7.27), encoded by unknown gene and fig|1736334.4.peg.3423.
- H2O + CELB → 2 beta-D-Glucose in the cytosol_0. cellobiose glucohydrolase (EC 3.2.1.21), encoded by (fig|1736334.4.peg.129 or fig|1736334.4.peg.1052 or fig|1736334.4.peg.2562 or fig|1736334.4.peg.2843) or fig|1736334.4.peg.1079.
- H2O + Trehalose 6-phosphate → Phosphate + TRHL in the cytosol_0. Trehalose-6-phosphate phosphohydrolase (EC 3.1.3.12), encoded by fig|1736334.4.peg.672.
- H+ + Glucose-1-phosphate + 1,3-Bisphospho-D-glycerate ⇌ 3-Phosphoglycerate + alpha-D-glucose-1,6-biphosphate in the cytosol_0. 3 phospho D glyceroyl phosphate alpha D glucose 1 phosphate 6 phosphotransferase (EC 2.7.1.106), encoded by fig|1736334.4.peg.591.
- H2O + 6-Phosphosucrose ⇌ D-glucose-6-phosphate + D-Fructose in the cytosol_0. Sucrose 6-phosphate fructohydrolase (EC 3.2.1.26), encoded by fig|1736334.4.peg.1184.
- H2O + CELB → 2 D-Glucose in the cytosol_0. cellobiose glucohydrolase (EC 3.2.1.21, 3.2.1.74), encoded by fig|1736334.4.peg.2843 or fig|1736334.4.peg.2562 or fig|1736334.4.peg.129 or fig|1736334.4.peg.1052.

Subsystem: Starch and sucrose metabolism